Organism: Bos taurus
Category: Metabolic

Description:
A triglyceride (TG, triacylglycerol, TAG, or triacylglyceride) is an ester derived from glycerol and three fatty acids. Triglycerides are the main constituents of body fat in humans and other animals, as well as vegetable fat. They are also present in the blood to enable the bidirectional transference of adipose fat and blood glucose from the liver, and are a major component of human skin oils (Wikipedia). De novo biosynthesis of triglycerides is also known as the phosphatidic acid pathway, and it is mainly associated with the liver and adipose tissue. All membrane-localized enzymes are coloured dark green in the image. First, dihydroxyacetone phosphate (or glycerone phosphate) from glycolysis is used by the cytosolic enzyme glycerol-3-phosphate dehydrogenase [NAD(+)] to synthesize sn-glycerol 3-phosphate. Second, the mitochondrial outer membrane enzyme glycerol-3-phosphate acyltransferase esterifies an acyl-group to the sn-1 position of sn-glycerol 3-phosphate to form 1-acyl-sn-glycerol 3-phosphate (lysophosphatidic acid or LPA). The next three steps are localized to the endoplasmic reticulum membrane. The enzyme 1-acyl-sn-glycerol-3-phosphate acyltransferase converts LPA into phosphatidic acid (1,2-diacyl-sn-glycerol 3-phosphate) by esterifying an acyl-group to the sn-2 position of the glycerol backbone. Next, magnesium-dependent phosphatidate phosphatase catalyzes the conversion of phosphatidic acid into diacylglycerol. Last, the enzyme diacylglycerol O-acyltransferase synthesizes triacylglycerol from diacylglycerol and a fatty acyl-CoA.

Proteins:
Glycerol-3-phosphate dehydrogenase [NAD(+)], cytoplasmic (GPD1, Q5EA88); Dihydroxyacetone phosphate acyltransferase (GNPAT, A4IF87); Lipin 1 (LPIN1, E1BPE8); Diacylglycerol O-acyltransferase 1 (DGAT1, Q8MK44); 1-acyl-sn-glycerol-3-phosphate acyltransferase alpha (AGPAT1, Q95JH2)

Metabolites:
Coenzyme A; DG(18:4(6Z,9Z,12Z,15Z)/20:5(5Z,8Z,11Z,14Z,17Z)/0:0); Dihydroxyacetone phosphate; Docosanoyl-CoA; Eicosapentaenoyl-CoA; Glycerol 3-phosphate; Hydrogen Ion; LPA(18:4(6Z,9Z,12Z,15Z)/0:0); NAD; NADH; PA(18:4(6Z,9Z,12Z,15Z)/20:5(5Z,8Z,11Z,14Z,17Z)); Phosphate; Stearidonoyl-CoA; TG(18:4(6Z,9Z,12Z,15Z)/20:5(5Z,8Z,11Z,14Z,17Z)/22:0); Water

Steps:
1. NADH + Dihydroxyacetone phosphate + Hydrogen Ion => NAD + Glycerol 3-phosphate; enzyme: Glycerol-3-phosphate dehydrogenase [NAD(+)], cytoplasmic (GPD1)
2. Glycerol 3-phosphate + Stearidonoyl-CoA => Coenzyme A + LPA(18:4(6Z,9Z,12Z,15Z)/0:0); enzyme: Dihydroxyacetone phosphate acyltransferase (GNPAT)
3. Transport: LPA(18:4(6Z,9Z,12Z,15Z)/0:0) [Mitochondrial Outer Membrane] => LPA(18:4(6Z,9Z,12Z,15Z)/0:0) [Endoplasmic Reticulum Membrane]
4. Eicosapentaenoyl-CoA + LPA(18:4(6Z,9Z,12Z,15Z)/0:0) => Coenzyme A + PA(18:4(6Z,9Z,12Z,15Z)/20:5(5Z,8Z,11Z,14Z,17Z)); enzyme: 1-acyl-sn-glycerol-3-phosphate acyltransferase alpha (AGPAT1)
5. PA(18:4(6Z,9Z,12Z,15Z)/20:5(5Z,8Z,11Z,14Z,17Z)) + Water => DG(18:4(6Z,9Z,12Z,15Z)/20:5(5Z,8Z,11Z,14Z,17Z)/0:0) + Phosphate; enzyme: Lipin 1 (LPIN1)
6. DG(18:4(6Z,9Z,12Z,15Z)/20:5(5Z,8Z,11Z,14Z,17Z)/0:0) + Docosanoyl-CoA => Coenzyme A + TG(18:4(6Z,9Z,12Z,15Z)/20:5(5Z,8Z,11Z,14Z,17Z)/22:0); enzyme: Diacylglycerol O-acyltransferase 1 (DGAT1)

Linked pathways:
Glycolysis via Dihydroxyacetone phosphate

References:
PMID 8944226

Pathway: De Novo Triacylglycerol Biosynthesis TG(18:4(6Z,9Z,12Z,15Z)/20:5(5Z,8Z,11Z,14Z,17Z)/22:0) (SMP0076128, PW077144)